Lysine degradation - Chlamydia muridarum Nigg CM972
KEGG pathway cmur00310
Organism: Chlamydia muridarum Nigg CM972 (Prokaryotes > Bacteria > Chlamydiota > Chlamydia)
The steps and any description are KEGG's general ones. This genome's genes are matched to them by orthology.
Class: Metabolism > Amino acid metabolism

## Reactions
* [Dihydrolipoyllysine-residue succinyltransferase] S-glutaryldihydrolipoyllysine => Glutaryl-CoA. Glutaryl-CoA + Enzyme N6-(dihydrolipoyl)lysine <=> CoA + [Dihydrolipoyllysine-residue succinyltransferase] S-glutaryldihydrolipoyllysine (R02571, EC 2.3.1.61). Catalysed by 2-oxoglutarate dehydrogenase E2 component (dihydrolipoamide succinyltransferase): Y015_01705, Y015_03575.
* Enzyme N6-(dihydrolipoyl)lysine => Enzyme N6-(lipoyl)lysine. Enzyme N6-(dihydrolipoyl)lysine + NAD+ <=> Enzyme N6-(lipoyl)lysine + NADH + H+ (R07618, EC 1.8.1.4). Catalysed by dihydrolipoyl dehydrogenase: Y015_04485.
